A KEGG organism pathway
Organism: Caldibacillus thermoamylovorans (Prokaryotes > Bacteria > Bacilli > Caldibacillus) (part 2 of 2)
Derived from the reference map by orthology, which does not show that the pathway is active here.

Further reactions:
* Pyruvate <=> Acetyl-CoA. Pyruvate + CoA + NAD+ <=> Acetyl-CoA + CO2 + NADH + H+ (R00209, EC 1.2.1.104). Catalysed by pyruvate dehydrogenase E1 component subunit alpha: pdhA (CQJ30_02935), pdhA (CQJ30_07545); pyruvate dehydrogenase E1 component subunit beta: CQJ30_02940, CQJ30_07550; dihydrolipoyl dehydrogenase: lpdA (CQJ30_07560), lpdA (CQJ30_11915), lpdA (CQJ30_18995); pyruvate dehydrogenase E2 component (dihydrolipoyllysine-residue acetyltransferase): CQJ30_02930, CQJ30_07555, CQJ30_18980.
* Pyruvate <=> Acetyl-CoA. Acetyl-CoA + Formate <=> CoA + Pyruvate (R00212, EC 2.3.1.54). Catalysed by formate C-acetyltransferase: CQJ30_04285.
* Succinate semialdehyde <=> Succinate. Succinate semialdehyde + NAD+ + H2O <=> Succinate + NADH + H+ (R00713, EC 1.2.1.16). Catalysed by succinate-semialdehyde dehydrogenase / glutarate-semialdehyde dehydrogenase: gabD.
* Succinate semialdehyde <=> Succinate. Succinate semialdehyde + NADP+ + H2O <=> Succinate + NADPH + H+ (R00714, EC 1.2.1.16, 1.2.1.79). Catalysed by succinate-semialdehyde dehydrogenase / glutarate-semialdehyde dehydrogenase: gabD.
* (S)-3-Hydroxybutanoyl-CoA <=> Acetoacetyl-CoA. (S)-3-Hydroxybutanoyl-CoA + NADP+ <=> Acetoacetyl-CoA + NADPH + H+ (R01976, EC 1.1.1.157). Catalysed by 3-hydroxybutyryl-CoA dehydrogenase: CQJ30_14345, CQJ30_18280.
* Adipyl-CoA <=> 5-Carboxy-2-pentenoyl-CoA. Adipyl-CoA + FAD <=> 5-Carboxy-2-pentenoyl-CoA + FADH2 (R06943, EC 1.3.99.-). Catalysed by acyl-CoA dehydrogenase: CQJ30_14335.
* L-Glutamate <=> 2-Oxoglutarate. L-Glutamate + NAD+ + H2O <=> 2-Oxoglutarate + Ammonia + NADH + H+ (R00243, EC 1.4.1.2, 1.4.1.3). Catalysed by glutamate dehydrogenase: CQJ30_11545; glutamate dehydrogenase (NAD(P)+): CQJ30_02925.
* 2-Oxoglutarate <=> Succinyl-CoA. 2-Oxoglutarate + CoA + NAD+ <=> Succinyl-CoA + CO2 + NADH + H+ (R08549, EC 1.2.1.105). Catalysed by 2-oxoglutarate dehydrogenase E1 component: CQJ30_16445; dihydrolipoyl dehydrogenase: lpdA; 2-oxoglutarate dehydrogenase E2 component (dihydrolipoamide succinyltransferase): CQJ30_16440.
* L-Glutamyl-tRNA(Glu) <=> (S)-4-Amino-5-oxopentanoate. L-Glutamyl-tRNA(Glu) + NADPH + H+ <=> (S)-4-Amino-5-oxopentanoate + tRNA(Glu) + NADP+ (R04109, EC 1.2.1.70). Catalysed by glutamyl-tRNA reductase: CQJ30_13200.
* (S)-4-Amino-5-oxopentanoate <=> 5-Aminolevulinate. 5-Aminolevulinate <=> (S)-4-Amino-5-oxopentanoate (R02272, EC 5.4.3.8). Catalysed by glutamate-1-semialdehyde 2,1-aminomutase: hemL (CQJ30_13175).
* 5-Aminolevulinate <=> Porphobilinogen. 2 5-Aminolevulinate <=> Porphobilinogen + 2 H2O (R00036, EC 4.2.1.24). Catalysed by porphobilinogen synthase: CQJ30_13180.
* Porphobilinogen <=> Hydroxymethylbilane. 4 Porphobilinogen + H2O <=> Hydroxymethylbilane + 4 Ammonia (R00084, EC 2.5.1.61). Catalysed by hydroxymethylbilane synthase: CQJ30_13190.
* Hydroxymethylbilane <=> Uroporphyrinogen III. Hydroxymethylbilane <=> Uroporphyrinogen III + H2O (R03165, EC 4.2.1.75). Catalysed by uroporphyrinogen-III synthase: CQJ30_13185.
* Uroporphyrinogen III <=> Precorrin 2. 2 S-Adenosyl-L-methionine + Uroporphyrinogen III <=> 2 S-Adenosyl-L-homocysteine + Precorrin 2 (R03194, EC 2.1.1.107). Catalysed by uroporphyrin-III C-methyltransferase: cobA (CQJ30_05080).
* Isocitrate <=> Glyoxylate. Isocitrate <=> Succinate + Glyoxylate (R00479, EC 4.1.3.1). Catalysed by isocitrate/methylisocitrate lyase: CQJ30_02440.
* 3-Phospho-D-glycerate <=> 3-Phosphonooxypyruvate. 3-Phospho-D-glycerate + NAD+ <=> 3-Phosphonooxypyruvate + NADH + H+ (R01513, EC 1.1.1.95). Catalysed by D-3-phosphoglycerate dehydrogenase / 2-oxoglutarate reductase: CQJ30_14325, CQJ30_15040.
* Glycerone phosphate <=> Methylglyoxal. Glycerone phosphate <=> Methylglyoxal + Orthophosphate (R01016, EC 4.2.3.3). Catalysed by methylglyoxal synthase: mgsA (CQJ30_11270).
* D-Fructose 6-phosphate <=> D-Erythrose 4-phosphate. D-Fructose 6-phosphate + Orthophosphate <=> Acetyl phosphate + D-Erythrose 4-phosphate + H2O (R00761, EC 4.1.2.22). Catalysed by xylulose-5-phosphate/fructose-6-phosphate phosphoketolase: CQJ30_02800.
* D-Ribose 5-phosphate <=> 5-Phospho-alpha-D-ribose 1-diphosphate. ATP + D-Ribose 5-phosphate <=> AMP + 5-Phospho-alpha-D-ribose 1-diphosphate (R01049, EC 2.7.6.1). Catalysed by ribose-phosphate pyrophosphokinase: CQJ30_00290.
* Glutaryl-CoA <=> Glutaconyl-1-CoA. Glutaryl-CoA + Acceptor <=> Glutaconyl-1-CoA + Reduced acceptor (R05579, EC 1.3.99.32). Catalysed by glutaryl-CoA dehydrogenase (non-decarboxylating): CQJ30_09055.
* D-Lysine <=> 6-Amino-2-oxohexanoate. D-Lysine + 2-Oxo acid <=> 6-Amino-2-oxohexanoate + D-Amino acid (R02851, EC 2.6.1.21). Catalysed by D-alanine transaminase: dat (CQJ30_14125).
* L-Serine <=> O-Acetyl-L-serine. L-Serine + Acetyl-CoA <=> O-Acetyl-L-serine + CoA (R00586, EC 2.3.1.30). Catalysed by serine O-acetyltransferase: cysE (CQJ30_00590).
* Hydrogen sulfide + O-Acetyl-L-serine <=> Acetate + L-Cysteine. O-Acetyl-L-serine + Hydrogen sulfide <=> L-Cysteine + Acetate (R00897, EC 2.5.1.47). Catalysed by cysteine synthase: cysK (CQJ30_00405).
* L-Serine <=> 5,10-Methylenetetrahydromethanopterin. L-Serine + 5,6,7,8-Tetrahydromethanopterin <=> 5,10-Methylenetetrahydromethanopterin + Glycine + H2O (R09099, EC 2.1.2.1). Catalysed by glycine hydroxymethyltransferase: CQJ30_18110.
* 2-Phospho-D-glycerate <=> 3-Phospho-D-glycerate (R01518, EC 5.4.2.12). Catalysed by 2,3-bisphosphoglycerate-independent phosphoglycerate mutase: CQJ30_15830.
* alpha-D-Glucose 6-phosphate <=> beta-D-Fructose 6-phosphate (R02740, EC 5.3.1.9). Catalysed by glucose-6-phosphate isomerase: CQJ30_14725.
* S-(Hydroxymethyl)glutathione <=> S-Formylglutathione. S-(Hydroxymethyl)glutathione + NAD+ <=> S-Formylglutathione + NADH + H+ (R06983, EC 1.1.1.284). Catalysed by S-(hydroxymethyl)glutathione dehydrogenase / alcohol dehydrogenase: CQJ30_01115.
* D-Gluconic acid <=> 6-Phospho-D-gluconate. ATP + D-Gluconic acid <=> ADP + 6-Phospho-D-gluconate (R01737, EC 2.7.1.12). Catalysed by gluconokinase: gntK (CQJ30_01915), CQJ30_02320.
* L-Aspartate 4-semialdehyde <=> (2S,4S)-4-Hydroxy-2,3,4,5-tetrahydrodipicolinate. L-Aspartate 4-semialdehyde + Pyruvate <=> (2S,4S)-4-Hydroxy-2,3,4,5-tetrahydrodipicolinate + H2O (R10147, EC 4.3.3.7). Catalysed by 4-hydroxy-tetrahydrodipicolinate synthase: CQJ30_08535.
* 3-Hydroxypimeloyl-CoA <=> 3-Oxopimeloyl-CoA. 3-Hydroxypimeloyl-CoA + NAD+ <=> 3-Oxopimeloyl-CoA + NADH + H+ (R05305, EC 1.1.1.35). Catalysed by 3-hydroxyacyl-CoA dehydrogenase: CQJ30_15125.
* 3-Oxopimeloyl-CoA <=> Glutaryl-CoA. 3-Oxopimeloyl-CoA + CoA <=> Glutaryl-CoA + Acetyl-CoA (R05586, EC 2.3.1.16). Catalysed by acetyl-CoA acyltransferase: CQJ30_09340, CQJ30_15120, CQJ30_16485.
* Ammonia <=> L-Glutamine. ATP + L-Glutamate + Ammonia <=> ADP + Orthophosphate + L-Glutamine (R00253, EC 6.3.1.2). Catalysed by glutamine synthetase: glnA (CQJ30_08885).
* Acrylic acid <=> Acrylamide. Acrylic acid + Ammonia <=> Acrylamide + H2O (R05551, EC 3.5.1.4). Catalysed by amidase: CQJ30_05955, CQJ30_12310.
* 3'-Phosphoadenylyl sulfate <=> Adenylyl sulfate. 3'-Phosphoadenylyl sulfate + H2O <=> Adenylyl sulfate + Orthophosphate (R00508, EC 3.1.3.7). Catalysed by bifunctional oligoribonuclease and PAP phosphatase NrnA: CQJ30_13590.
* O-Succinyl-L-homoserine + Hydrogen sulfide <=> L-Homocysteine + Succinate (R01288, EC 2.5.1.48). Catalysed by cystathionine gamma-synthase: CQJ30_16975.
* Thiosulfate <=> Sulfite. Thiosulfate + Cyanide ion <=> Sulfite + Thiocyanate (R01931, EC 2.8.1.1). Catalysed by thiosulfate/3-mercaptopyruvate sulfurtransferase: CQJ30_18815.
* Carbamoyl phosphate <=> Ammonia + CO2. ATP + Ammonia + HCO3- <=> ADP + Carbamoyl phosphate + H2O (R00150, EC 2.7.2.2). Catalysed by carbamate kinase: arcC (CQJ30_11970).
* D-Glucose 1-phosphate <=> UDP-glucose. UTP + D-Glucose 1-phosphate <=> Diphosphate + UDP-glucose (R00289, EC 2.7.7.9). Catalysed by UTP--glucose-1-phosphate uridylyltransferase: galU (CQJ30_17630), galU (CQJ30_17860).
* UDP-glucose <=> UDP-glucuronate. UDP-glucose + H2O + 2 NAD+ <=> UDP-glucuronate + 2 NADH + 2 H+ (R00286, EC 1.1.1.22). Catalysed by UDPglucose 6-dehydrogenase: CQJ30_17545.
* Ethanol <=> Acetaldehyde. Ethanol + NAD+ <=> Acetaldehyde + NADH + H+ (R00754, EC 1.1.1.1). Catalysed by S-(hydroxymethyl)glutathione dehydrogenase / alcohol dehydrogenase: CQJ30_01115; acetaldehyde dehydrogenase / alcohol dehydrogenase: CQJ30_12865; alcohol dehydrogenase, propanol-preferring: CQJ30_07260; alcohol dehydrogenase: CQJ30_12900.
* D-Fructose 1-phosphate <=> Glycerone phosphate. D-Fructose 1-phosphate <=> Glycerone phosphate + D-Glyceraldehyde (R02568, EC 4.1.2.13). Catalysed by fructose-bisphosphate aldolase, class I: CQJ30_10070; fructose-bisphosphate aldolase, class II: CQJ30_17465, CQJ30_17510, CQJ30_17515, CQJ30_17570, fba.
* alpha-D-Glucose <=> beta-D-Glucose (R01602, EC 5.1.3.3). Catalysed by aldose 1-epimerase: CQJ30_03025.
* beta-D-Glucose <=> beta-D-Glucose 6-phosphate. ATP + beta-D-Glucose <=> ADP + beta-D-Glucose 6-phosphate (R01600, EC 2.7.1.2). Catalysed by glucokinase: CQJ30_12210.
* alpha-D-Glucose <=> alpha-D-Glucose 6-phosphate. ATP + alpha-D-Glucose <=> ADP + alpha-D-Glucose 6-phosphate (R01786, EC 2.7.1.2). Catalysed by glucokinase: CQJ30_12210.
* D-Glucose 1-phosphate <=> alpha-D-Glucose 6-phosphate (R00959, EC 5.4.2.2). Catalysed by phosphoglucomutase: CQJ30_03005.
* Butanal <=> Butanoyl-CoA. Butanal + CoA + NAD+ <=> Butanoyl-CoA + NADH + H+ (R01172, EC 1.2.1.10). Catalysed by acetaldehyde dehydrogenase / alcohol dehydrogenase: CQJ30_12865.
* Butanoyl-CoA <=> Crotonoyl-CoA. Butanoyl-CoA + FAD <=> FADH2 + Crotonoyl-CoA (R01175, EC 1.3.8.1). Catalysed by butyryl-CoA dehydrogenase: CQJ30_18270.
* Benzoyl phosphate <=> Benzoate. Benzoyl phosphate + H2O <=> Benzoate + Orthophosphate (R01421, EC 3.6.1.7). Catalysed by acylphosphatase: CQJ30_16250.
* L-Homoserine <=> O-Phospho-L-homoserine. ATP + L-Homoserine <=> ADP + O-Phospho-L-homoserine (R01771, EC 2.7.1.39). Catalysed by homoserine kinase: CQJ30_16620.
* O-Phospho-L-homoserine <=> L-Threonine. O-Phospho-L-homoserine + H2O <=> L-Threonine + Orthophosphate (R01466, EC 4.2.3.1). Catalysed by threonine synthase: CQJ30_16625.
* L-Homoserine <=> L-Aspartate 4-semialdehyde. L-Homoserine + NAD+ <=> L-Aspartate 4-semialdehyde + NADH + H+ (R01773, EC 1.1.1.3). Catalysed by homoserine dehydrogenase: CQJ30_09795, CQJ30_16630.
* L-Homoserine <=> L-Aspartate 4-semialdehyde. L-Homoserine + NADP+ <=> L-Aspartate 4-semialdehyde + NADPH + H+ (R01775, EC 1.1.1.3). Catalysed by homoserine dehydrogenase: CQJ30_09795, CQJ30_16630.
* L-Homoserine <=> O-Succinyl-L-homoserine. Succinyl-CoA + L-Homoserine <=> CoA + O-Succinyl-L-homoserine (R01777, EC 2.3.1.46). Catalysed by homoserine O-succinyltransferase/O-acetyltransferase: CQJ30_04890.
* L-Rhamnose <=> L-Rhamnulose (R02437, EC 5.3.1.14). Catalysed by L-rhamnose isomerase: rhaA (CQJ30_13875).
* L-Rhamnulose <=> L-Rhamnulose 1-phosphate. ATP + L-Rhamnulose <=> ADP + L-Rhamnulose 1-phosphate (R03014, EC 2.7.1.5). Catalysed by rhamnulokinase: rhaB (CQJ30_13880).
* L-Rhamnulose 1-phosphate <=> (S)-Lactaldehyde + Glycerone phosphate. L-Rhamnulose 1-phosphate <=> Glycerone phosphate + (S)-Lactaldehyde (R02263, EC 4.1.2.19). Catalysed by rhamnulose-1-phosphate aldolase: rhaD (CQJ30_13870).
* (S)-Lactate <=> Pyruvate. (S)-Lactate + NAD+ <=> Pyruvate + NADH + H+ (R00703, EC 1.1.1.27). Catalysed by L-lactate dehydrogenase: CQJ30_14875.
* N-Succinyl-LL-2,6-diaminoheptanedioate <=> LL-2,6-Diaminoheptanedioate. N-Succinyl-LL-2,6-diaminoheptanedioate + H2O <=> Succinate + LL-2,6-Diaminoheptanedioate (R02734, EC 3.5.1.18). Catalysed by succinyl-diaminopimelate desuccinylase: CQJ30_15725.
* LL-2,6-Diaminoheptanedioate <=> meso-2,6-Diaminoheptanedioate (R02735, EC 5.1.1.7). Catalysed by diaminopimelate epimerase: CQJ30_10540.
* meso-2,6-Diaminoheptanedioate <=> L-Lysine. meso-2,6-Diaminoheptanedioate <=> L-Lysine + CO2 (R00451, EC 4.1.1.20). Catalysed by diaminopimelate decarboxylase: lysA (CQJ30_11655).
* 4-Hydroxy-3-methoxy-benzaldehyde <=> Vanillate. 4-Hydroxy-3-methoxy-benzaldehyde + NAD+ + H2O <=> Vanillate + NADH + H+ (R05699, EC 1.2.1.67). Catalysed by vanillin dehydrogenase: CQJ30_03935.
* D-Fructose <=> D-Fructose 1-phosphate. Protein N(pi)-phospho-L-histidine + D-Fructose <=> Protein histidine + D-Fructose 1-phosphate (R03232, EC 2.7.1.202). Catalysed by fructose PTS system EIIA component: CQJ30_17530, CQJ30_17560; fructose PTS system EIIB component: CQJ30_17380, CQJ30_17525; fructose PTS system EIIBC or EIIC component: CQJ30_06945, CQJ30_17385, CQJ30_17520, CQJ30_17565.
* D-Allose 6-phosphate <=> D-Allulose 6-phosphate (R09030, EC 5.3.1.6). Catalysed by ribose 5-phosphate isomerase B: rpiB.
* 3-Hydroxy-3-(4-methylpent-3-en-1-yl)glutaryl-CoA <=> 7-Methyl-3-oxo-6-octenoyl-CoA. 3-Hydroxy-3-(4-methylpent-3-en-1-yl)glutaryl-CoA <=> 7-Methyl-3-oxo-6-octenoyl-CoA + Acetate (R08090, EC 4.1.3.4). Catalysed by hydroxymethylglutaryl-CoA lyase: CQJ30_18625.
* 7-Methyl-3-oxo-6-octenoyl-CoA <=> 5-Methylhex-4-enoyl-CoA + Acetyl-CoA. 7-Methyl-3-oxo-6-octenoyl-CoA + CoA <=> 5-Methylhex-4-enoyl-CoA + Acetyl-CoA (R08091, EC 2.3.1.16). Catalysed by acetyl-CoA acyltransferase: CQJ30_09340, CQJ30_15120, CQJ30_16485.
* 3-Hydroxy-5-methylhex-4-enoyl-CoA <=> 5-Methyl-3-oxo-4-hexenoyl-CoA. 3-Hydroxy-5-methylhex-4-enoyl-CoA + NAD+ <=> 5-Methyl-3-oxo-4-hexenoyl-CoA + NADH + H+ (R08094, EC 1.1.1.35). Catalysed by 3-hydroxyacyl-CoA dehydrogenase: CQJ30_02175.
* 5-Methyl-3-oxo-4-hexenoyl-CoA <=> 3-Methylcrotonyl-CoA. 5-Methyl-3-oxo-4-hexenoyl-CoA + CoA <=> 3-Methylcrotonyl-CoA + Acetyl-CoA (R08095, EC 2.3.1.16). Catalysed by acetyl-CoA acyltransferase: CQJ30_09340, CQJ30_15120, CQJ30_16485.
* O-Phospho-L-serine <=> 3-Phosphonooxypyruvate. O-Phospho-L-serine + 2-Oxoglutarate <=> 3-Phosphonooxypyruvate + L-Glutamate (R04173, EC 2.6.1.52). Catalysed by phosphoserine aminotransferase: CQJ30_15045.
* 2,3,4,5-Tetrahydrodipicolinate <=> (2S,4S)-4-Hydroxy-2,3,4,5-tetrahydrodipicolinate. 2,3,4,5-Tetrahydrodipicolinate + NAD+ + H2O <=> (2S,4S)-4-Hydroxy-2,3,4,5-tetrahydrodipicolinate + NADH + H+ (R04198, EC 1.17.1.8). Catalysed by 4-hydroxy-tetrahydrodipicolinate reductase: CQJ30_11275.
* 2,3,4,5-Tetrahydrodipicolinate <=> (2S,4S)-4-Hydroxy-2,3,4,5-tetrahydrodipicolinate. 2,3,4,5-Tetrahydrodipicolinate + NADP+ + H2O <=> (2S,4S)-4-Hydroxy-2,3,4,5-tetrahydrodipicolinate + NADPH + H+ (R04199, EC 1.17.1.8). Catalysed by 4-hydroxy-tetrahydrodipicolinate reductase: CQJ30_11275.
* N-Succinyl-LL-2,6-diaminoheptanedioate <=> N-Succinyl-2-L-amino-6-oxoheptanedioate. N-Succinyl-LL-2,6-diaminoheptanedioate + 2-Oxoglutarate <=> N-Succinyl-2-L-amino-6-oxoheptanedioate + L-Glutamate (R04475, EC 2.6.1.17). Catalysed by acetylornithine/N-succinyldiaminopimelate aminotransferase: CQJ30_02705.
* Chloroacetaldehyde <=> Chloroacetic acid. Chloroacetaldehyde + NAD+ + H2O <=> Chloroacetic acid + NADH + H+ (R05286, EC 1.2.1.3). Catalysed by aldehyde dehydrogenase (NAD+): CQJ30_06900, CQJ30_07265.
* trans-3-Chloro-2-propene-1-ol <=> trans-3-Chloroallyl aldehyde. trans-3-Chloro-2-propene-1-ol + NAD+ <=> trans-3-Chloroallyl aldehyde + NADH + H+ (R05233, EC 1.1.1.1). Catalysed by S-(hydroxymethyl)glutathione dehydrogenase / alcohol dehydrogenase: CQJ30_01115; acetaldehyde dehydrogenase / alcohol dehydrogenase: CQJ30_12865; alcohol dehydrogenase, propanol-preferring: CQJ30_07260; alcohol dehydrogenase: CQJ30_12900.
* trans-3-Chloroallyl aldehyde <=> trans-3-Chloroacrylic acid. trans-3-Chloroallyl aldehyde + H2O <=> trans-3-Chloroacrylic acid + 2 H+ (R05237, EC 1.2.1.3). Catalysed by aldehyde dehydrogenase (NAD+): CQJ30_06900, CQJ30_07265.
* cis-3-Chloro-2-propene-1-ol <=> cis-3-Chloroallyl aldehyde. cis-3-Chloro-2-propene-1-ol + NAD+ <=> cis-3-Chloroallyl aldehyde + NADH + H+ (R05234, EC 1.1.1.1). Catalysed by S-(hydroxymethyl)glutathione dehydrogenase / alcohol dehydrogenase: CQJ30_01115; acetaldehyde dehydrogenase / alcohol dehydrogenase: CQJ30_12865; alcohol dehydrogenase, propanol-preferring: CQJ30_07260; alcohol dehydrogenase: CQJ30_12900.
* cis-3-Chloroallyl aldehyde <=> cis-3-Chloroacrylic acid. cis-3-Chloroallyl aldehyde + H2O <=> cis-3-Chloroacrylic acid + 2 H+ (R05238, EC 1.2.1.3). Catalysed by aldehyde dehydrogenase (NAD+): CQJ30_06900, CQJ30_07265.
* Benzoylacetyl-CoA <=> Benzoyl-CoA. Benzoylacetyl-CoA + CoA <=> Benzoyl-CoA + Acetyl-CoA (R05506, EC 2.3.1.16). Catalysed by acetyl-CoA acyltransferase: CQJ30_09340, CQJ30_15120, CQJ30_16485.
* 1-Hydroxymethylnaphthalene <=> 1-Naphthaldehyde. 1-Hydroxymethylnaphthalene + NAD+ <=> 1-Naphthaldehyde + NADH + H+ (R06917, EC 1.1.1.1). Catalysed by S-(hydroxymethyl)glutathione dehydrogenase / alcohol dehydrogenase: CQJ30_01115; acetaldehyde dehydrogenase / alcohol dehydrogenase: CQJ30_12865; alcohol dehydrogenase, propanol-preferring: CQJ30_07260; alcohol dehydrogenase: CQJ30_12900.
* (2-Naphthyl)methanol <=> 2-Naphthaldehyde. (2-Naphthyl)methanol + NAD+ <=> 2-Naphthaldehyde + NADH + H+ (R06927, EC 1.1.1.1). Catalysed by S-(hydroxymethyl)glutathione dehydrogenase / alcohol dehydrogenase: CQJ30_01115; acetaldehyde dehydrogenase / alcohol dehydrogenase: CQJ30_12865; alcohol dehydrogenase, propanol-preferring: CQJ30_07260; alcohol dehydrogenase: CQJ30_12900.
* 2-Phenylacetamide <=> Phenylacetic acid. 2-Phenylacetamide + H2O <=> Phenylacetic acid + Ammonia (R02540, EC 3.5.1.4). Catalysed by amidase: CQJ30_05955, CQJ30_12310.
* 3-Hydroxy-5-oxohexanoate <=> 3-Hydroxy-5-oxohexanoyl-CoA. 3-Hydroxy-5-oxohexanoate + Acetyl-CoA <=> 3-Hydroxy-5-oxohexanoyl-CoA + Acetate (R07832, EC 2.8.3.8). Catalysed by acetate CoA/acetoacetate CoA-transferase beta subunit: CQJ30_14350.
* Benzamide <=> Benzoate. Benzamide + H2O <=> Benzoate + Ammonia (R05590, EC 3.5.1.4). Catalysed by amidase: CQJ30_05955, CQJ30_12310.
* scyllo-Inositol <=> 2,4,6/3,5-Pentahydroxycyclohexanone. scyllo-Inositol + NADP+ <=> 2,4,6/3,5-Pentahydroxycyclohexanone + NADPH + H+ (R09954, EC 1.1.1.-). Catalysed by scyllo-inositol 2-dehydrogenase (NADP+): CQJ30_16965.
* Methanesulfonic acid <=> Sulfite. Methanesulfonic acid + Reduced FMN + Oxygen <=> FMN + Sulfite + H2O + Formaldehyde (R10206, EC 1.14.14.34, 1.14.14.5). Catalysed by FMN reductase: CQJ30_03745, CQJ30_04245.
* 2-Amino-2-deoxy-D-gluconate <=> D-Glucosaminate-6-phosphate. 2-Amino-2-deoxy-D-gluconate + Protein N(pi)-phospho-L-histidine <=> D-Glucosaminate-6-phosphate + Protein histidine (R10407, EC 2.7.1.203). Catalysed by D-glucosaminate PTS system EIID component: CQJ30_17445.
* 3,24-Dioxocholest-4-en-26-oyl-CoA <=> 3-Oxochol-4-en-24-oyl-CoA. 3,24-Dioxocholest-4-en-26-oyl-CoA + CoA <=> 3-Oxochol-4-en-24-oyl-CoA + Propanoyl-CoA (R13467, EC 2.3.1.16). Catalysed by acetyl-CoA acyltransferase: CQJ30_09340, CQJ30_15120, CQJ30_16485.
* 3,22-Dioxochol-4-en-24-oyl-CoA <=> 3-Oxopregnene-20-carboxyl-CoA. 3,22-Dioxochol-4-en-24-oyl-CoA + CoA <=> 3-Oxopregnene-20-carboxyl-CoA + Acetyl-CoA (R13471, EC 2.3.1.16). Catalysed by acetyl-CoA acyltransferase: CQJ30_09340, CQJ30_15120, CQJ30_16485.
* 3-[(3aS,4S,5R,7aS)-5-Hydroxy-7a-methyl-1-oxooctahydro-1H-inden-4-yl]-3-oxopropanoyl-CoA <=> (3aS,4S,5R,7aS)-5-Hydroxy-7a-methyl-1-oxooctahydro-1H-indene-4-carboxyl-CoA + Acetyl-CoA. 3-[(3aS,4S,5R,7aS)-5-Hydroxy-7a-methyl-1-oxooctahydro-1H-inden-4-yl]-3-oxopropanoyl-CoA + CoA <=> (3aS,4S,5R,7aS)-5-Hydroxy-7a-methyl-1-oxooctahydro-1H-indene-4-carboxyl-CoA + Acetyl-CoA (R13479, EC 2.3.1.16). Catalysed by acetyl-CoA acyltransferase: CQJ30_09340, CQJ30_15120, CQJ30_16485.
* 9-Carboxy-6-methyl-3,7-dioxononanoyl-CoA <=> 7-Carboxy-4-methyl-5-oxoheptanoyl-CoA. 9-Carboxy-6-methyl-3,7-dioxononanoyl-CoA + CoA <=> 7-Carboxy-4-methyl-5-oxoheptanoyl-CoA + Acetyl-CoA (R13483, EC 2.3.1.16). Catalysed by acetyl-CoA acyltransferase: CQJ30_09340, CQJ30_15120, CQJ30_16485.

The pathway described above: Microbial metabolism in diverse environments - Caldibacillus thermoamylovorans
KEGG pathway bthv01120

Modules complete in this genome:
* Pentose phosphate pathway (Pentose phosphate cycle) (M00004)
* Pentose phosphate pathway, oxidative phase, glucose-6P => ribulose-5P (M00006)
* Pentose phosphate pathway, non-oxidative phase, fructose-6P => ribose-5P (M00007)
* Assimilatory sulfate reduction, sulfate => H2S (M00176)
* Phosphate acetyltransferase-acetate kinase pathway, acetyl-CoA => acetate (M00579)
